One subsystem of 1224745.3 (emmamglass/PATHGENN), a genome-scale metabolic model of Clostridioides difficile BJ08: 4 reactions and 4 genes.
The model file names no subsystems; reactions are grouped by the subsystem or pathway that their identifiers have in BiGG, VMH, KEGG or MetaCyc, so a group may be only a fragment of its pathway.
The model names genes by KEGG entries, such as mbas:ALGA_0699. These are probably homologs, not this organism's own genes.

1. R06099, EC 3.2.1.23
   LacCer + H2O <=> alpha-D-Galactose + Glucocerebroside  (cytosol)
   Genes: mbas:ALGA_0699

2. Sulfatide sulfohydrolase, EC 3.1.6.1, 3.1.6.8
   Sulfatide + H2O <=> Cerebroside + Sulfate + H+  (cytosol)
   Genes: vir:X953_15095

3. Acylneuraminyl hydrolase, EC 3.2.1.18
   Cerebroside + 5-acetamido-3,5-dideoxy-D-glycero-beta-D-galacto-non-2-ulopyranosonate <=> GM4 + H2O  (cytosol)
   Genes: tpyo:X956_00875

4. Sphingoid Base-Phosphate Phosphatase (Sphinganine 1-Phosphatase), Endoplasmic Reticulum, EC 3.1.3.-, 3.1.3.4
   Sphinganine 1-phosphate + H2O => Sphinganine + Phosphate  (cytosol)
   Genes: bcr:BCAH187_A2364

Subsystem: Sphingolipid metabolism